One subsystem of Lactobacillus ruminis strain WC1T17 (Tjmoutinho/Lactobacillus), a genome-scale metabolic model of Ligilactobacillus ruminis: 6 reactions and 1 gene.
The model file names no subsystems; reactions are grouped by the subsystem or pathway that their identifiers have in BiGG, VMH, KEGG or MetaCyc, so a group may be only a fragment of its pathway.

reaction | equation | compartment | EC | gene rule | PMID
hydroxycinnamoyl-CoA:anthocyanidin 3,5-diglucoside 5-O-glucoside-6'''-O-hydroxycinnamoyltransferase | 4-Coumaroyl-CoA + Pelargonin <=> CoA + Pelargonidin 3-O-beta-D-glucoside 5-O-(6-coumaroyl-beta-D-glucoside) | cytosol | 2.3.1.153 | 1623_._13_._peg_._1522 | -
hydroxycinnamoyl-CoA:anthocyanidin 3,5-diglucoside 5-O-glucoside-6'''-O-hydroxycinnamoyltransferase | Caffeoyl-CoA + Cyanin <=> CoA + Cyanidin 3-glucoside 5-caffeoylglucoside | cytosol | 2.3.1.153 | 1623_._13_._peg_._1522 | -
hydroxycinnamoyl-CoA:anthocyanidin 3,5-diglucoside 5-O-glucoside-6'''-O-hydroxycinnamoyltransferase | Caffeoyl-CoA + Delphin <=> CoA + Delphinidin 3-glucoside 5-caffoyl-glucoside | cytosol | 2.3.1.153 | 1623_._13_._peg_._1522 | -
hydroxycinnamoyl-CoA:anthocyanidin 3,5-diglucoside 5-O-glucoside-6'''-O-hydroxycinnamoyltransferase | 4-Coumaroyl-CoA + Delphin <=> CoA + Delphinidin 3-O-beta-D-glucoside 5-O-(6-coumaroyl-beta-D-glucoside) | cytosol | 2.3.1.153 | 1623_._13_._peg_._1522 | -
hydroxycinnamoyl-CoA:anthocyanidin 3,5-diglucoside 5-O-glucoside-6'''-O-hydroxycinnamoyltransferase | Caffeoyl-CoA + Pelargonin <=> CoA + Pelargonidin 3-glucoside 5-caffeoylglucoside | cytosol | 2.3.1.153 | 1623_._13_._peg_._1522 | -
hydroxycinnamoyl-CoA:anthocyanidin 3,5-diglucoside 5-O-glucoside-6'''-O-hydroxycinnamoyltransferase | 4-Coumaroyl-CoA + Cyanin <=> CoA + Cyanidin 3-O-beta-D-glucoside 5-O-(6-coumaroyl-beta-D-glucoside) | cytosol | 2.3.1.153 | 1623_._13_._peg_._1522 | -

Subsystem: Anthocyanin biosynthesis